1311.983 (emmamglass/PATHGENN): Phenylalanine, tyrosine and tryptophan biosynthesis
Organism: Streptococcus agalactiae
14 reactions and 18 genes.
The model file names no subsystems; reactions are grouped by the subsystem or pathway that their identifiers have in BiGG, VMH, KEGG or MetaCyc, so a group may be only a fragment of its pathway.
The model names genes by KEGG entries, such as sag:SAG0631. These are probably homologs, not this organism's own genes.

reaction | equation | compartment | EC | gene rule | PMID
rxn38710_c: ATP:shikimate 3-phosphotransferase | Shikimate + ATP <-> 3-phosphoshikimate + ADP + H+ | cytosol | 2.7.1.71 | sag:SAG0631 | -
rxn33166_c: 3-Phosphoshikimate 1-Carboxyvinyltransferase | Phosphoenolpyruvate + 3-phosphoshikimate -> 5-O--1-Carboxyvinyl-3-phosphoshikimate + Phosphate | cytosol | 2.5.1.19 | sagm:BSA_6520 | -
rxn32460_c: Chorismate Synthase | 5-O--1-Carboxyvinyl-3-phosphoshikimate -> Phosphate + Chorismate | cytosol | 4.2.3.5 | sak:SAK_1410 | -
rxn33299_c: Chorismate Mutase | Chorismate -> Prephenate | cytosol | 5.4.99.5 | sag:SAG0540 | -
rxn33346_c: Prephenate Dehydratase | Prephenate + H+ -> Phenylpyruvate + H2O + CO2 | cytosol | 4.2.1.51, 4.2.1.91 | yro:CH64_3411 or mpri:MP3633_1170 or fva:FV113G1_16900 or pub:SAR11_1068 or eae:EAE_01295 or ful:C4N20_13790 | -
rxn37694_c: L-arogenate:2-oxoglutarate aminotransferase | Oxaloacetate + Pretyrosine <-> L-Aspartate + Prephenate | cytosol | 2.6.1.57, 2.6.1.78 | mdv:C5Q96_00430 | -
rxn38043_c: ANS | L-Glutamine + Chorismate -> Anthranilate + Pyruvate + L-Glutamate + H+ | cytosol | 4.1.3.27 | sagm:BSA_5520 or dmr:Deima_2197 | -
rxn38274_c: ANPRT | Anthranilate + PRPP -> N-5-phosphoribosyl-anthranilate + PPi + H+ | cytosol | 2.4.2.18 | daa:AKL17_1428 | -
rxn32242_c: Chorismate Pyruvate-Lyase (Amino-Accepting; Anthranilate-Forming) | NH3 + Chorismate -> H2O + Pyruvate + H+ + Anthranilate | cytosol | 4.1.3.27 | sagm:BSA_5520 or dmr:Deima_2197 | -
rxn19253_c: L-Arogenate hydro-lyase (decarboxylating) | Pretyrosine + H+ -> L-Phenylalanine + H2O + CO2 | cytosol | 4.2.1.51, 4.2.1.91 | yro:CH64_3411 or mpri:MP3633_1170 or fva:FV113G1_16900 or pub:SAR11_1068 or eae:EAE_01295 or ful:C4N20_13790 | -
rxn38069_c: Dahpsyn-Rxn.N | H2O + Phosphoenolpyruvate + D-Erythrose4-phosphate -> DAHP + Phosphate | cytosol | 2.5.1.54, 4.1.2.15 | sag:SAG1686 | -
rxn32559_c: 3-Dehydroquinate-Synthase-Rxn.D | DAHP -> Phosphate + 5-Dehydroquinate | cytosol | 4.2.3.4 | sak:SAK_1411 | -
rxn30580_c: 3-DEHYDROQUINATE-DEHYDRATASE-RXN | 5-Dehydroquinate <-> 3-Dehydroshikimate + H2O | cytosol | 4.2.1.10 | sag:SAG1379 | -
rxn27110_c: Shikimate 5-Dehydrogenase | NADP + Shikimate <-> NADPH + H+ + 3-Dehydroshikimate | cytosol | 1.1.1.25, 1.1.1.282 | sag:SAG1680 | -

Genes: sag:SAG0631, yro:CH64_3411, mpri:MP3633_1170, fva:FV113G1_16900, pub:SAR11_1068, eae:EAE_01295, ful:C4N20_13790, sag:SAG1686, sagm:BSA_6520, sag:SAG1379, sak:SAK_1410, sag:SAG0540, sag:SAG1680, sagm:BSA_5520, dmr:Deima_2197, mdv:C5Q96_00430, sak:SAK_1411, daa:AKL17_1428